UTP and CTP de novo biosynthesis in an organism or community that the file does not name
Subsystem of BU (cumbof/muODE), a genome-scale metabolic model of an organism or community that the file does not name. It holds 5 reactions and 3 genes.

1. ATP:UMP phosphotransferase (rxn00119_c0), EC 2.7.4.22, 2.7.4.14
   H+ + ATP + UMP <=> ADP + UDP  (cytosol)
   Genes: CP102263_1_1445 or CP102263_1_3734
   KEGG R00158; MetaNetX MNXR105118

2. ATP:CMP phosphotransferase (rxn00364_c0), EC 2.7.4.22, 2.7.4.14
   H+ + ATP + CMP => ADP + CDP  (cytosol)
   Genes: CP102263_1_1445 or CP102263_1_3734
   KEGG R00512; MetaNetX MNXR97047

3. UTP:ammonia ligase(ADP-forming) (rxn00410_c0), EC 6.3.4.2
   ATP + NH3 + UTP => 2 H+ + ADP + Phosphate + CTP  (cytosol)
   Genes: CP102263_1_2786
   KEGG R00571; MetaNetX MNXR96944

4. UTP:L-glutamine amido-ligase (ADP-forming) (rxn00412_c0), EC 6.3.4.2
   H2O + ATP + L-Glutamine + UTP => 2 H+ + ADP + Phosphate + L-Glutamate + CTP  (cytosol)
   Genes: CP102263_1_2786
   KEGG R00573; MetaNetX MNXR96945

5. ATP:dCMP phosphotransferase (rxn01219_c0), EC 2.7.4.22, 2.7.4.14
   H+ + ATP + dCMP <=> ADP + dCDP  (cytosol)
   Genes: CP102263_1_1445 or CP102263_1_3734
   KEGG R01665; MetaNetX MNXR97053

Genes: CP102263_1_1445, CP102263_1_3734, CP102263_1_2786